PROTEIN DEGRADATION in an organism or community that the file does not name
Subsystem of iCHO2291_ec (LewisLabUCSD/iCHO3K), a genome-scale metabolic model of an organism or community that the file does not name. It holds 38 reactions and 3 genes.

reaction | equation | compartment | EC | gene rule | PMID
ALATRAH: Aminoacyl-tRNA Aminoacylhydrolase | H2O + L-Alanyl-tRNA(Ala) → proton + L-alanine + TRNA(Ala) | cytoplasm | 3.1.1.29 | 100759231 or 100757939 or 100760505 | -
ALATRAHm: Aminoacyl-tRNA Aminoacylhydrolase | H2O + L-Alanyl-tRNA(Ala) → proton + L-alanine + TRNA(Ala) | mitochondrion | 3.1.1.29 | 100759231 or 100757939 or 100760505 | -
ARGTRAH: Aminoacyl-tRNA Aminoacylhydrolase | H2O + L-Arginyl-tRNA(Arg) → proton + L-argininium(1+) + TRNA(Arg) | cytoplasm | 3.1.1.29 | 100759231 or 100757939 or 100760505 | -
ARGTRAHm: Aminoacyl-tRNA Aminoacylhydrolase | H2O + L-Arginyl-tRNA(Arg) → proton + L-argininium(1+) + TRNA(Arg) | mitochondrion | 3.1.1.29 | 100759231 or 100757939 or 100760505 | -
ASNTRAH: Aminoacyl-tRNA Aminoacylhydrolase | H2O + L-Asparaginyl-tRNA(Asn) → proton + L-asparagine + TRNA(Asn) | cytoplasm | 3.1.1.29 | 100759231 or 100757939 or 100760505 | -
ASNTRAHm: Aminoacyl-tRNA Aminoacylhydrolase | H2O + L-Asparaginyl-tRNA(Asn) → proton + L-asparagine + TRNA(Asn) | mitochondrion | 3.1.1.29 | 100759231 or 100757939 or 100760505 | -
ASPTRAH: Aminoacyl-tRNA Aminoacylhydrolase | H2O + L-Aspartyl-tRNA(Asp) → proton + L-aspartate(1-) + TRNA(Asp) | cytoplasm | 3.1.1.29 | 100759231 or 100757939 or 100760505 | -
ASPTRAHm: Aminoacyl-tRNA Aminoacylhydrolase | H2O + L-Aspartyl-tRNA(Asp) → proton + L-aspartate(1-) + TRNA(Asp) | mitochondrion | 3.1.1.29 | 100759231 or 100757939 or 100760505 | -
CYSTRAH: Aminoacyl-tRNA Aminoacylhydrolase | H2O + L-Cysteinyl-tRNA(Cys) → proton + L-cysteine + TRNA(Cys) | cytoplasm | 3.1.1.29 | 100759231 or 100757939 or 100760505 | -
CYSTRAHm: Aminoacyl-tRNA Aminoacylhydrolase | H2O + L-Cysteinyl-tRNA(Cys) → proton + L-cysteine + TRNA(Cys) | mitochondrion | 3.1.1.29 | 100759231 or 100757939 or 100760505 | -
GLNTRAH: Aminoacyl-tRNA Aminoacylhydrolase | H2O + L-Glutaminyl-tRNA(Gln) → proton + L-glutamine + TRNA(Gln) | cytoplasm | 3.1.1.29 | 100759231 or 100757939 or 100760505 | -
GLNTRAHm: Aminoacyl-tRNA Aminoacylhydrolase | H2O + L-Glutaminyl-tRNA(Gln) → proton + L-glutamine + TRNA(Gln) | mitochondrion | 3.1.1.29 | 100759231 or 100757939 or 100760505 | -
GLYTRAH: Aminoacyl-tRNA Aminoacylhydrolase | H2O + Glycyl-tRNA(Gly) → proton + Glycine + TRNA(Gly) | cytoplasm | 3.1.1.29 | 100759231 or 100757939 or 100760505 | -
HISTRAH: Aminoacyl-tRNA Aminoacylhydrolase | H2O + L-Histidyl-tRNA(His) → proton + L-histidine + TRNA(His) | mitochondrion | 3.1.1.29 | 100759231 or 100757939 or 100760505 | -
HISTRAHm: Aminoacyl-tRNA Aminoacylhydrolase | H2O + L-Histidyl-tRNA(His) → proton + L-histidine + TRNA(His) | cytoplasm | 3.1.1.29 | 100759231 or 100757939 or 100760505 | -
ILETRAH: Aminoacyl-tRNA Aminoacylhydrolase | H2O + L-Isoleucyl-tRNA(Ile) → proton + L-isoleucine + TRNA(Ile) | cytoplasm | 3.1.1.29 | 100759231 or 100757939 or 100760505 | -
ILETRAHm: Aminoacyl-tRNA Aminoacylhydrolase | H2O + L-Isoleucyl-tRNA(Ile) → proton + L-isoleucine + TRNA(Ile) | mitochondrion | 3.1.1.29 | 100759231 or 100757939 or 100760505 | -
LEUTRAH: Aminoacyl-tRNA Aminoacylhydrolase | H2O + L-Leucyl-tRNA(Leu) → proton + L-leucine + TRNA(Leu) | cytoplasm | 3.1.1.29 | 100759231 or 100757939 or 100760505 | -
LEUTRAHm: Aminoacyl-tRNA Aminoacylhydrolase | H2O + L-Leucyl-tRNA(Leu) → proton + L-leucine + TRNA(Leu) | mitochondrion | 3.1.1.29 | 100759231 or 100757939 or 100760505 | -
LYSTRAH: Aminoacyl-tRNA Aminoacylhydrolase | H2O + L-Lysine-tRNA (Lys) → proton + L-lysinium(1+) + TRNA(Lys) | cytoplasm | 3.1.1.29 | 100759231 or 100757939 or 100760505 | -
METTRAH: Aminoacyl-tRNA Aminoacylhydrolase | H2O + L-Methionyl-tRNA (Met) → proton + L-methionine + TRNA(Met) | cytoplasm | 3.1.1.29 | 100759231 or 100757939 or 100760505 | -
METTRAHm: Aminoacyl-tRNA Aminoacylhydrolase | H2O + L-Methionyl-tRNA (Met) → proton + L-methionine + TRNA(Met) | mitochondrion | 3.1.1.29 | 100759231 or 100757939 or 100760505 | -
PHETRAH: Aminoacyl-tRNA Aminoacylhydrolase | H2O + L-Phenylalanyl-tRNA(Phe) → proton + L-phenylalanine + TRNA(Phe) | cytoplasm | 3.1.1.29 | 100759231 or 100757939 or 100760505 | -
PHETRAHm: Aminoacyl-tRNA Aminoacylhydrolase | H2O + L-Phenylalanyl-tRNA(Phe) → proton + L-phenylalanine + TRNA(Phe) | mitochondrion | 3.1.1.29 | 100759231 or 100757939 or 100760505 | -
PROTRAH: Aminoacyl-tRNA Aminoacylhydrolase | H2O + L-Prolyl-tRNA(Pro) → L-proline + TRNA(Pro) | cytoplasm | 3.1.1.29 | 100759231 or 100757939 or 100760505 | -
PROTRAHm: Aminoacyl-tRNA Aminoacylhydrolase | H2O + L-Prolyl-tRNA(Pro) → L-proline + TRNA(Pro) | mitochondrion | 3.1.1.29 | 100759231 or 100757939 or 100760505 | -
SERTRAH: Aminoacyl-tRNA Aminoacylhydrolase | H2O + L-Seryl-tRNA(Ser) → proton + L-serine + TRNA(Ser) | cytoplasm | 3.1.1.29 | 100759231 or 100757939 or 100760505 | -
SERTRAHm: Aminoacyl-tRNA Aminoacylhydrolase | H2O + L-Seryl-tRNA(Ser) → proton + L-serine + TRNA(Ser) | mitochondrion | 3.1.1.29 | 100759231 or 100757939 or 100760505 | -
THRTRAH: Aminoacyl-tRNA Aminoacylhydrolase | H2O + L-Threonyl-tRNA(Thr) → proton + L-threonine + TRNA(Thr) | cytoplasm | 3.1.1.29 | 100759231 or 100757939 or 100760505 | -
THRTRAHm: Aminoacyl-tRNA Aminoacylhydrolase | H2O + L-Threonyl-tRNA(Thr) → proton + L-threonine + TRNA(Thr) | mitochondrion | 3.1.1.29 | 100759231 or 100757939 or 100760505 | -
TRPTRAH: Aminoacyl-tRNA Aminoacylhydrolase | H2O + L-Tryptophanyl-tRNA(Trp) → L-tryptophan + TRNA(Trp) | cytoplasm | 3.1.1.29 | 100759231 or 100757939 or 100760505 | -
TRPTRAHm: Aminoacyl-tRNA Aminoacylhydrolase | H2O + L-Tryptophanyl-tRNA(Trp) → TRNA(Trp) + L-tryptophan | mitochondrion | 3.1.1.29 | 100759231 or 100757939 or 100760505 | -
TYRTRAH: Aminoacyl-tRNA Aminoacylhydrolase | H2O + L-Tyrosyl-tRNA(Tyr) → L-tyrosine + TRNA(Tyr) | cytoplasm | 3.1.1.29 | 100759231 or 100757939 or 100760505 | -
TYRTRAHm: Aminoacyl-tRNA Aminoacylhydrolase | H2O + L-Tyrosyl-tRNA(Tyr) → L-tyrosine + TRNA(Tyr) | mitochondrion | 3.1.1.29 | 100759231 or 100757939 or 100760505 | -
VALTRAH: Aminoacyl-tRNA Aminoacylhydrolase | H2O + L-Valyl-tRNA(Val) → proton + L-valine + TRNA(Val) | cytoplasm | 3.1.1.29 | 100759231 or 100757939 or 100760505 | -
VALTRAHm: Aminoacyl-tRNA Aminoacylhydrolase | H2O + L-Valyl-tRNA(Val) → proton + L-valine + TRNA(Val) | mitochondrion | 3.1.1.29 | 100759231 or 100757939 or 100760505 | -
GLUTRAH: Aminoacyl-tRNA Aminoacylhydrolase | H2O + L-Glutamyl-tRNA(Glu) → proton + L-glutamate(1-) + TRNA(Glu) | cytoplasm | 3.1.1.29 | 100759231 or 100757939 or 100760505 | -
GLUTRAHm: Aminoacyl-tRNA Aminoacylhydrolase | H2O + L-Glutamyl-tRNA(Glu) → proton + L-glutamate(1-) + TRNA(Glu) | mitochondrion | 3.1.1.29 | 100759231 or 100757939 or 100760505 | -